Lactobacillus mucosae strain KHPC15 (Tjmoutinho/Lactobacillus): Folate biosynthesis
Organism: Limosilactobacillus mucosae
12 reactions and 9 genes.
The model file names no subsystems; reactions are grouped by the subsystem or pathway that their identifiers have in BiGG, VMH, KEGG or MetaCyc, so a group may be only a fragment of its pathway.

1. 2-amino-4-hydroxy-6-(D-erythro-1,2,3-trihydroxypropyl)-7,8-dihydropteridine glycolaldehyde-lyase (rxn02504_c), EC 4.1.2.25
   Dihydroneopterin <-> Glycolaldehyde + 6-hydroxymethyl dihydropterin  (cytosol)
   Genes: 97478_._22_._peg_._963

2. ATP:2-amino-4-hydroxy-6-hydroxymethyl-7,8-dihydropteridine 6'-pyrophosphotransferase (rxn02503_c), EC 2.7.6.3
   ATP + 6-hydroxymethyl dihydropterin <-> AMP + H+ + 2-Amino-4-hydroxy-6-hydroxymethyl-7-8-dihydropteridinediphosphate  (cytosol)
   Genes: 97478_._22_._peg_._964

3. 2-amino-4-hydroxy-6-hydroxymethyl-7,8-dihydropteridine-diphosphate:4-aminobenzoate 2-amino-4-hydroxydihydropteridine-6-methenyltransferase (rxn02201_c), EC 2.5.1.15
   ABEE + 2-Amino-4-hydroxy-6-hydroxymethyl-7-8-dihydropteridinediphosphate -> PPi + H+ + Dihydropteroate  (cytosol)
   Genes: 97478_._22_._peg_._968 or 97478_._22_._peg_._1498

4. 2-amino-4-hydroxy-6-hydroxymethyl-7,8-dihydropteridine:4-aminobenzoate 2-amino-4-hydroxydihydropteridine-6-methenyltransferase (rxn02200_c), EC 2.5.1.15
   ABEE + 6-hydroxymethyl dihydropterin <-> H2O + Dihydropteroate  (cytosol)
   Genes: 97478_._22_._peg_._968 or 97478_._22_._peg_._1498

5. 7,8-dihydropteroate:L-glutamate ligase (ADP-forming) (rxn01603_c), EC 6.3.2.12, 6.3.2.17
   ATP + L-Glutamate + Dihydropteroate -> ADP + Phosphate + H+ + Dihydrofolate  (cytosol)
   Genes: (97478_._22_._peg_._1841 or 97478_._22_._peg_._966) and (97478_._22_._peg_._1841 or 97478_._22_._peg_._966)

6. 5,6,7,8-tetrahydrobiopterin:NAD+ oxidoreductase (rxn01313_c), EC 1.5.1.34, 1.6.99.7
   NADH + H+ + Dihydrobiopterin <-> NAD + Tetrahydrobiopterin  (cytosol)
   Genes: 97478_._22_._peg_._1162

7. 5,6,7,8-tetrahydrobiopterin:NADP+ oxidoreductase (rxn01314_c), EC 1.5.1.34
   NADPH + H+ + Dihydrobiopterin <-> NADP + Tetrahydrobiopterin  (cytosol)
   Genes: 97478_._22_._peg_._1162

8. GTP 8,9-hydrolase (rxn00302_c), EC 3.5.4.16
   H2O + GTP -> Formamidopyrimidine nucleoside triphosphate  (cytosol)
   Genes: 97478_._22_._peg_._965 or 97478_._22_._peg_._235

9. formamidopyrimidine nucleoside triphosphate amidohydrolase (rxn03419_c), EC 3.5.4.16
   H2O + Formamidopyrimidine nucleoside triphosphate <-> Formate + H+ + 2,5-Diaminopyrimidine nucleoside triphosphate  (cytosol)
   Genes: 97478_._22_._peg_._965 or 97478_._22_._peg_._235

10. 2,5-Diaminopyrimidine nucleoside triphosphate mutase (rxn03421_c), EC 3.5.4.16
   2,5-Diaminopyrimidine nucleoside triphosphate <-> 2,5-Diamino-6-(5'-triphosphoryl-3',4'-trihydroxy-2'-oxopentyl)- amino-4-oxopyrimidine  (cytosol)
   Genes: 97478_._22_._peg_._965 or 97478_._22_._peg_._235

11. 2-Amino-4-hydroxy-6-(erythro-1,2,3-trihydroxypropyl) dihydropteridine triphosphate hydrolase (rxn03174_c), EC 3.5.4.16
   2,5-Diamino-6-(5'-triphosphoryl-3',4'-trihydroxy-2'-oxopentyl)- amino-4-oxopyrimidine -> H2O + 7,8-Dihydroneopterin 3'-triphosphate  (cytosol)
   Genes: 97478_._22_._peg_._965 or 97478_._22_._peg_._235

12. Tetrahydrofolate:L-glutamate gamma-ligase (ADP-forming) (rxn00689_c), EC 6.3.2.17
   ATP + L-Glutamate + Tetrahydrofolate -> ADP + Phosphate + H+ + THF-L-glutamate  (cytosol)
   Genes: (97478_._22_._peg_._1841 or 97478_._22_._peg_._966) and (97478_._22_._peg_._1841 or 97478_._22_._peg_._966)

Genes: 97478_._22_._peg_._968, 97478_._22_._peg_._1498, 97478_._22_._peg_._963, 97478_._22_._peg_._965, 97478_._22_._peg_._235, 97478_._22_._peg_._964, 97478_._22_._peg_._1162, 97478_._22_._peg_._1841, 97478_._22_._peg_._966